Coprosoma_intestinipullorum_corn_gapFilled_adapted (ParkinsonLab/Chicken_microbiome): reductive glycine pathway of autotrophic CO2 fixation
Organism: an organism or community that the file does not name
5 reactions and 5 genes.

1. ATP:acetate phosphotransferase (rxn00225_c0), EC 2.7.2.1
   ATP + Acetate ⇌ ADP + Acetylphosphate  (cytosol)
   Genes: k141_128_5463_4270 or k141_269_41690_42874

2. Formate:tetrahydrofolate ligase (ADP-forming) (rxn00690_c0), EC 6.3.4.3
   ATP + Formate + Tetrahydrofolate → ADP + Phosphate + 10-Formyltetrahydrofolate  (cytosol)
   Genes: k141_139_3200_1617

3. 5,10-Methenyltetrahydrofolate 5-hydrolase(decyclizing) (rxn01211_c0), EC 3.5.4.9
   H2O + 5-10-Methenyltetrahydrofolate ⇌ H+ + 10-Formyltetrahydrofolate  (cytosol)
   Genes: k141_264_21809_22543

4. 5,10-methylenetetrahydrofolate:NADP+ oxidoreductase (rxn00907_c0), EC 1.5.1.5
   NADP + 5-10-Methylenetetrahydrofolate ⇌ NADPH + 5-10-Methenyltetrahydrofolate  (cytosol)
   Genes: k141_264_21809_22543

5. pyruvate ferredoxin oxidoreductase (rxn05938_c0), EC 1.2.7.1
   H+ + Acetyl-CoA + CO2 + 2 Reducedferredoxin ⇌ Pyruvate + CoA + 2 Oxidizedferredoxin  (cytosol)
   Genes: k141_102_7779_4486